Cysteine and methionine metabolism - Lactobacillus johnsonii FI9785
KEGG pathway ljf00270
Organism: Lactobacillus johnsonii FI9785 (Prokaryotes > Bacteria > Bacilli > Lactobacillus)
The steps and any description are KEGG's general ones. This genome's genes are matched to them by orthology.
Class: Metabolism > Amino acid metabolism

[Cysteine biosynthesis, methionine => cysteine (module M00609, partly present)]
(1) L-Methionine => S-Adenosyl-L-methionine. Orthophosphate + Diphosphate + S-Adenosyl-L-methionine <=> ATP + L-Methionine + H2O (R00177, EC 2.5.1.6). Catalysed by S-adenosylmethionine synthetase: metK (FI9785_519).
(2) S-Adenosyl-L-methionine => S-Adenosyl-L-homocysteine. Reaction R10404. No gene is listed for this step.
(3) S-Adenosyl-L-homocysteine => S-Ribosyl-L-homocysteine. S-Adenosyl-L-homocysteine + H2O <=> S-Ribosyl-L-homocysteine + Adenine (R00194, EC 3.2.2.9). Catalysed by adenosylhomocysteine nucleosidase: pfs (FI9785_1221).
(4) S-Ribosyl-L-homocysteine => L-Homocysteine. S-Ribosyl-L-homocysteine <=> (S)-4,5-Dihydroxypentane-2,3-dione + L-Homocysteine (R01291, EC 4.4.1.21). Catalysed by S-ribosylhomocysteine lyase: luxS (FI9785_1597).
(5) L-Homocysteine => L-Cystathionine. Reaction R10305. No gene is listed for this step.
(6) L-Cystathionine <=> L-Cysteine. Reaction R01001. No gene is listed for this step.

[Further reactions]
  5'-Methylthioadenosine => 5-Methylthio-D-ribose. 5'-Methylthioadenosine + H2O <=> Adenine + 5-Methylthio-D-ribose (R01401, EC 3.2.2.9). Catalysed by adenosylhomocysteine nucleosidase: pfs.
  L-Aspartate => 4-Phospho-L-aspartate. ATP + L-Aspartate <=> ADP + 4-Phospho-L-aspartate (R00480, EC 2.7.2.4). Catalysed by aspartate kinase: thrA (FI9785_1065).
  4-Phospho-L-aspartate => L-Aspartate 4-semialdehyde. L-Aspartate 4-semialdehyde + Orthophosphate + NADP+ <=> 4-Phospho-L-aspartate + NADPH + H+ (R02291, EC 1.2.1.11). Catalysed by aspartate-semialdehyde dehydrogenase: asd (FI9785_1058).
  L-Cystathionine => L-Homocysteine. L-Cystathionine + H2O <=> L-Homocysteine + Ammonia + Pyruvate (R01286, EC 4.4.1.13). Catalysed by cysteine-S-conjugate beta-lyase: patB (FI9785_1293).
  L-Cysteine <=> Pyruvate. L-Cysteine + H2O <=> Hydrogen sulfide + Pyruvate + Ammonia (R00782, EC 4.4.1.13). Catalysed by cysteine-S-conjugate beta-lyase: patB.
  Mercaptopyruvate => 3-Mercaptolactate. 3-Mercaptolactate + NAD+ <=> Mercaptopyruvate + NADH + H+ (R03104, EC 1.1.1.27). Catalysed by L-lactate dehydrogenase: hicD (FI9785_1528), ldh (FI9785_337), ldh (FI9785_863).
  L-Cystine => Thiocysteine. L-Cystine + H2O <=> Pyruvate + Ammonia + Thiocysteine (R02408, EC 4.4.1.13). Catalysed by cysteine-S-conjugate beta-lyase: patB.
  L-Serine => Dehydroalanine. L-Serine <=> Dehydroalanine + H2O (R00590, EC 4.3.1.17). Catalysed by L-serine dehydratase: sdhB (FI9785_881), sdhA (FI9785_882).
  L-Methionine S-oxide => L-Methionine. L-Methionine + Thioredoxin disulfide + H2O <=> L-Methionine S-oxide + Thioredoxin (R02025, EC 1.8.4.14). Catalysed by L-methionine (R)-S-oxide reductase: FI9785_544.
